Others in Escherichia coli KTE123
Subsystem of AGORA2 Escherichia coli KTE123, a genome-scale metabolic model of Escherichia coli KTE123, version 2.01. It holds 6 reactions and 8 genes.

1. Carnityl-CoA dehydratse (CRNCDH), EC 4.2.1.149
   L-Carnitinyl-CoA <-> crotonobetainyl-CoA + H2O  (cytosol)
   Genes: WP_000004399.1 or A1YA_RS13200

2. 2,3-dihydroxybenzoate adenylate synthase (DHBS), EC 2.7.7.58
   2,3-Dihydroxybenzoate + ATP + H+ -> (2,3-Dihydroxybenzoyl)adenylate + Diphosphate  (cytosol)
   Genes: A1YA_RS10325

3. Protein arginine iminohydrolase (PARGIH)
   L-Arginyl-Protein + H2O + H+ <-> Ammonium + Protein L-citrulline  (cytosol)
   Genes: A1YA_RS11005

4. NADPH protein-disulfide oxidoreductase (PRODTHLOX)
   NADP+ + Protein dithiol <-> H+ + NADPH + Protein disulfide  (cytosol)
   Genes: A1YA_RS14835

5. triphosphoribosyl-dephospho-CoA synthase (TPRDPCOAS)
   ATP + Dephospho-CoA + H+ <-> Adenine + 2-(5-triphosphoribosyl)-3-dephospho-CoA  (cytosol)
   Genes: A1YA_RS01060 or WP_001295473.1

6. Peptide-methionine thioredoxin-disulfide S-oxidoreductase (TRDOXOX)
   H2O + Peptide-L-methionine + Oxidized thioredoxin <-> Peptide-L-methionine (R)-S-oxide + Reduced thioredoxin  (cytosol)
   Genes: A1YA_RS05040